Pathway: Metabolic pathways - Staphylococcus condimenti (part 6 of 6)
KEGG pathway scv01100
Organism: Staphylococcus condimenti (Prokaryotes > Bacteria > Bacilli > Staphylococcus)
Projected from a reference pathway through KEGG orthologs, so not all of it need apply to this organism.

## Further reactions
- D-Tagatose 6-phosphate <=> D-Tagatose 1,6-bisphosphate. UTP + D-Tagatose 6-phosphate <=> UDP + D-Tagatose 1,6-bisphosphate (R03238, EC 2.7.1.11). Catalysed by 6-phosphofructokinase 1: A4G25_00985.
- D-Tagatose 6-phosphate <=> D-Tagatose 1,6-bisphosphate. ITP + D-Tagatose 6-phosphate <=> IDP + D-Tagatose 1,6-bisphosphate (R03239, EC 2.7.1.11). Catalysed by 6-phosphofructokinase 1: A4G25_00985.
- myo-Inositol 4-phosphate <=> myo-Inositol. myo-Inositol 4-phosphate + H2O <=> myo-Inositol + Orthophosphate (R01186, EC 3.1.3.25). Catalysed by myo-inositol-1(or 4)-monophosphatase: A4G25_04050, A4G25_11100.
- Glycerone <=> Glycerone phosphate. Phosphoenolpyruvate + Glycerone <=> Pyruvate + Glycerone phosphate (R01012, EC 2.7.1.121). Catalysed by phosphoenolpyruvate---glycerone phosphotransferase subunit DhaK: A4G25_09640; phosphoenolpyruvate---glycerone phosphotransferase subunit DhaL: A4G25_09645; phosphoenolpyruvate---glycerone phosphotransferase subunit DhaM: A4G25_09650.
- 4-Aminobutyraldehyde <=> 4-Aminobutanoate. 4-Aminobutyraldehyde + NADP+ + H2O <=> 4-Aminobutanoate + NADPH + H+ (R01986, EC 1.2.1.3). Catalysed by aldehyde dehydrogenase (NAD+): A4G25_09700, A4G25_09705, A4G25_12040.
- 4-Aminobutyraldehyde <=> 4-Aminobutanoate. 4-Aminobutyraldehyde + NAD+ + H2O <=> 4-Aminobutanoate + NADH + H+ (R02549, EC 1.2.1.3). Catalysed by aldehyde dehydrogenase (NAD+): A4G25_09700, A4G25_09705, A4G25_12040.
- 3,4-Dihydroxymandelaldehyde <=> 3,4-Dihydroxyphenylethyleneglycol. 3,4-Dihydroxyphenylethyleneglycol + NAD+ <=> 3,4-Dihydroxymandelaldehyde + NADH + H+ (R04880, EC 1.1.1.1). Catalysed by alcohol dehydrogenase, propanol-preferring: adhP.
- L-Glutamate 5-semialdehyde <=> L-Glutamate. L-Glutamate 5-semialdehyde + NAD+ + H2O <=> L-Glutamate + NADH + H+ (R00245, EC 1.2.1.88). Catalysed by 1-pyrroline-5-carboxylate dehydrogenase: A4G25_05100.
- 3'-Phosphoadenylyl sulfate <=> Adenylyl sulfate. 3'-Phosphoadenylyl sulfate + H2O <=> Adenylyl sulfate + Orthophosphate (R00508, EC 3.1.3.7). Catalysed by bifunctional oligoribonuclease and PAP phosphatase NrnA: A4G25_00960.
- Lactose <=> alpha-D-Glucose + D-Galactose. Lactose + H2O <=> alpha-D-Glucose + D-Galactose (R01678, EC 3.2.1.23). Catalysed by beta-galactosidase: A4G25_10320.
- Lactose <=> Lactose 6'-phosphate. Protein N(pi)-phospho-L-histidine + Lactose <=> Protein histidine + Lactose 6'-phosphate (R04393, EC 2.7.1.207). Catalysed by lactose PTS system EIIA component: A4G25_04600; lactose PTS system EIICB component: A4G25_04595.
- Lactose 6'-phosphate <=> D-Galactose 6-phosphate. Lactose 6'-phosphate + H2O <=> beta-D-Glucose + D-Galactose 6-phosphate (R03256, EC 3.2.1.85). Catalysed by 6-phospho-beta-galactosidase: A4G25_04355.
- D-Galactose 6-phosphate <=> D-Tagatose 6-phosphate (R03240, EC 5.3.1.26). Catalysed by galactose-6-phosphate isomerase: A4G25_04325, A4G25_04330.
- Raffinose <=> Melibiose. Raffinose + H2O <=> Melibiose + D-Fructose (R02410, EC 3.2.1.26). Catalysed by beta-fructofuranosidase: A4G25_12445.
- Stachyose <=> D-Gal alpha 1->6D-Gal alpha 1->6D-Glucose. Stachyose + H2O <=> D-Gal alpha 1->6D-Gal alpha 1->6D-Glucose + D-Fructose (R03635, EC 3.2.1.26). Catalysed by beta-fructofuranosidase: A4G25_12445.
- sn-Glycerol 3-phosphate <=> Glycerone phosphate. sn-Glycerol 3-phosphate + NAD+ <=> Glycerone phosphate + NADH + H+ (R00842, EC 1.1.1.94). Catalysed by glycerol-3-phosphate dehydrogenase (NAD(P)+): A4G25_01940.
- sn-Glycerol 3-phosphate <=> Glycerone phosphate. sn-Glycerol 3-phosphate + NADP+ <=> Glycerone phosphate + NADPH + H+ (R00844, EC 1.1.1.94). Catalysed by glycerol-3-phosphate dehydrogenase (NAD(P)+): A4G25_01940.
- sn-Glycerol 3-phosphate <=> Glycerol. ATP + Glycerol <=> ADP + sn-Glycerol 3-phosphate (R00847, EC 2.7.1.30). Catalysed by glycerol kinase: glpK (A4G25_02720).
- sn-Glycerol 3-phosphate <=> Glycerone phosphate. sn-Glycerol 3-phosphate + FAD <=> Glycerone phosphate + FADH2 (R00848, EC 1.1.5.3). Catalysed by glycerol-3-phosphate dehydrogenase: A4G25_02715.
- sn-Glycerol 3-phosphate <=> 1-Acyl-sn-glycerol 3-phosphate. Acyl phosphate + sn-Glycerol 3-phosphate <=> 1-Acyl-sn-glycerol 3-phosphate + Orthophosphate (R12241, EC 2.3.1.275). Catalysed by acyl phosphate:glycerol-3-phosphate acyltransferase: A4G25_02500.
- 1,2-Diacyl-sn-glycerol <=> Phosphatidate. ATP + 1,2-Diacyl-sn-glycerol <=> ADP + Phosphatidate (R02240, EC 2.7.1.107). Catalysed by diacylglycerol kinase (ATP): A4G25_12705.
- 1,2-Diacyl-sn-glycerol <=> 3-D-Glucosyl-1,2-diacylglycerol. UDP-glucose + 1,2-Diacyl-sn-glycerol <=> UDP + 3-D-Glucosyl-1,2-diacylglycerol (R02689, EC 2.4.1.315). Catalysed by processive 1,2-diacylglycerol beta-glucosyltransferase: A4G25_04835.
- 3-D-Glucosyl-1,2-diacylglycerol <=> Diglucosyldiacylglycerol. 3-D-Glucosyl-1,2-diacylglycerol + UDP-glucose <=> Diglucosyldiacylglycerol + UDP (R04377, EC 2.4.1.315). Catalysed by processive 1,2-diacylglycerol beta-glucosyltransferase: A4G25_04835.
- Diglucosyldiacylglycerol <=> Glycerophosphoglycoglycerolipid. Phosphatidylglycerol + Diglucosyldiacylglycerol <=> 1,2-Diacyl-sn-glycerol + Glycerophosphoglycoglycerolipid (R05081, EC 2.7.8.20). Catalysed by lipoteichoic acid synthase: A4G25_05845.
- alpha-Kojibiosyldiacylglycerol <=> Glycerophosphoglycoglycerolipid. Phosphatidylglycerol + alpha-Kojibiosyldiacylglycerol <=> 1,2-Diacyl-sn-glycerol + Glycerophosphoglycoglycerolipid (R10849, EC 2.7.8.20). Catalysed by lipoteichoic acid synthase: A4G25_05845.
- N-Acetyl-D-glucosamine 6-phosphate <=> D-Glucosamine 6-phosphate. N-Acetyl-D-glucosamine 6-phosphate + H2O <=> D-Glucosamine 6-phosphate + Acetate (R02059, EC 3.5.1.25). Catalysed by N-acetylglucosamine-6-phosphate deacetylase: A4G25_09875.
- N-Acetyl-D-glucosamine 6-phosphate <=> N-Acetyl-D-mannosamine 6-phosphate (R02087, EC 5.1.3.9). Catalysed by N-acylglucosamine-6-phosphate 2-epimerase: A4G25_08270.
- N-Acetyl-D-glucosamine 6-phosphate <=> N-Acetylmuramic acid 6-phosphate. (R)-Lactate + N-Acetyl-D-glucosamine 6-phosphate <=> N-Acetylmuramic acid 6-phosphate + H2O (R08555, EC 4.2.1.126). Catalysed by N-acetylmuramic acid 6-phosphate etherase: murQ (A4G25_09515).
- CDP-diacylglycerol <=> Phosphatidylglycerophosphate. CDP-diacylglycerol + sn-Glycerol 3-phosphate <=> CMP + Phosphatidylglycerophosphate (R01801, EC 2.7.8.5). Catalysed by CDP-diacylglycerol---glycerol-3-phosphate 3-phosphatidyltransferase: A4G25_02820.
- Cardiolipin <=> Phosphatidylglycerol. 2 Phosphatidylglycerol <=> Cardiolipin + Glycerol (R07390, EC 2.7.8.-). Catalysed by cardiolipin synthase A/B: A4G25_02660.
- D-Glucose 6-phosphate <=> D-Glucose. ATP + D-Glucose <=> ADP + D-Glucose 6-phosphate (R00299, EC 2.7.1.2). Catalysed by glucokinase: A4G25_01620.
- D-Glucose 6-phosphate <=> D-Fructose 6-phosphate (R00771, EC 5.3.1.9). Catalysed by glucose-6-phosphate isomerase: A4G25_05070.
- D-Ornithine <=> 5-Amino-2-oxopentanoic acid. D-Ornithine + 2-Oxo acid <=> 5-Amino-2-oxopentanoic acid + D-Amino acid (R02459, EC 2.6.1.21). Catalysed by D-alanine transaminase: A4G25_00740.
- Lactosylceramide <=> Glucosylceramide. Lactosylceramide + H2O <=> Glucosylceramide + D-Galactose (R03355, EC 3.2.1.23). Catalysed by beta-galactosidase: A4G25_10320.
- Cys-Gly <=> Glycine + L-Cysteine. Cys-Gly + H2O <=> L-Cysteine + Glycine (R00899, EC 3.4.11.1). Catalysed by leucyl aminopeptidase: A4G25_05195.
- R-S-Cysteinylglycine <=> S-Substituted L-cysteine. R-S-Cysteinylglycine + H2O <=> S-Substituted L-cysteine + Glycine (R04951, EC 3.4.11.1). Catalysed by leucyl aminopeptidase: A4G25_05195.
- Glutathione disulfide <=> Glutathione. Hydrogen peroxide + 2 Glutathione <=> Glutathione disulfide + 2 H2O (R00274, EC 1.11.1.9). Catalysed by glutathione peroxidase: A4G25_02695.
- Nitroalkane <=> Nitrite. Ethylnitronate + Oxygen + Reduced FMN <=> Acetaldehyde + Nitrite + FMN + H2O (R00025, EC 1.13.12.16). Catalysed by nitronate monooxygenase: A4G25_05320.
- L-Asparagine <=> L-Aspartate. L-Asparagine + H2O <=> L-Aspartate + Ammonia (R00485, EC 3.5.1.1). Catalysed by L-asparaginase: A4G25_01920.
- Formamide <=> Ammonia. Formamide + H2O <=> Formate + Ammonia (R00524, EC 3.5.1.49). Catalysed by formamidase: A4G25_09500.
- ITP <=> IMP. ITP + H2O <=> IMP + Diphosphate (R00720, EC 3.6.1.66). Catalysed by XTP/dITP diphosphohydrolase: A4G25_03860.
- ITP <=> IDP. ATP + IDP <=> ADP + ITP (R00722, EC 2.7.4.6). Catalysed by nucleoside-diphosphate kinase: A4G25_01965.
- Ethanol <=> Acetaldehyde. Ethanol + NAD+ <=> Acetaldehyde + NADH + H+ (R00754, EC 1.1.1.1). Catalysed by alcohol dehydrogenase, propanol-preferring: adhP.
- D-Ribose <=> D-Ribose 5-phosphate. ATP + D-Ribose <=> ADP + D-Ribose 5-phosphate (R01051, EC 2.7.1.15). Catalysed by ribokinase: A4G25_08165, A4G25_11945.
- ADP-ribose <=> D-Ribose 5-phosphate. ADP-ribose + H2O <=> AMP + D-Ribose 5-phosphate (R01054, EC 3.6.1.13, 3.6.1.-). Catalysed by ADP-ribose diphosphatase: A4G25_01840.
- Butanoylphosphate <=> Butanoyl-CoA. Butanoyl-CoA + Orthophosphate <=> CoA + Butanoylphosphate (R01174, EC 2.3.1.19). Catalysed by phosphate butyryltransferase: A4G25_01760.
- O-Acetyl-L-homoserine <=> L-Homocysteine. O-Acetyl-L-homoserine + Hydrogen sulfide <=> L-Homocysteine + Acetate (R01287, EC 2.5.1.49). Catalysed by O-acetylhomoserine (thiol)-lyase: A4G25_02455.
- 2-Oxosuccinamate <=> Oxaloacetate. 2-Oxosuccinamate + H2O <=> Oxaloacetate + Ammonia (R00348, EC 3.5.1.3). Catalysed by omega-amidase: A4G25_12475.
- Acyl-[acyl-carrier protein] <=> trans-2,3-Dehydroacyl-[acyl-carrier protein]. Acyl-[acyl-carrier protein] + NADP+ <=> trans-2,3-Dehydroacyl-[acyl-carrier protein] + NADPH + H+ (R01404, EC 1.3.1.10). Catalysed by enoyl-[acyl-carrier protein] reductase I: A4G25_04870.
- Deoxycytidine <=> dCMP. ATP + Deoxycytidine <=> ADP + dCMP (R01666, EC 2.7.1.74). Catalysed by deoxyadenosine/deoxycytidine kinase: A4G25_06580.
- Butanoylphosphate <=> Butanoic acid. ATP + Butanoic acid <=> ADP + Butanoylphosphate (R01688, EC 2.7.2.7). Catalysed by butyrate kinase: A4G25_01765.
- (R)-S-Lactoylglutathione <=> (R)-Lactate. (R)-S-Lactoylglutathione + H2O <=> Glutathione + (R)-Lactate (R01736, EC 3.1.2.6). Catalysed by hydroxyacylglutathione hydrolase: A4G25_01630.
- O-Acetyl-L-homoserine <=> L-Homoserine. Acetyl-CoA + L-Homoserine <=> CoA + O-Acetyl-L-homoserine (R01776, EC 2.3.1.31). Catalysed by homoserine O-succinyltransferase/O-acetyltransferase: A4G25_02450.
- O-Acetyl-L-homoserine <=> L-Homocysteine. O-Acetyl-L-homoserine + Thiosulfate + Thioredoxin + H+ <=> L-Homocysteine + Sulfite + Thioredoxin disulfide + Acetate (R02026). Catalysed by O-acetylhomoserine (thiol)-lyase: A4G25_02455.
- Imidazole-4-acetaldehyde <=> Imidazole-4-acetate. Imidazole-4-acetaldehyde + NAD+ + H2O <=> Imidazole-4-acetate + NADH + H+ (R04065, EC 1.2.1.3). Catalysed by aldehyde dehydrogenase (NAD+): A4G25_09700, A4G25_09705, A4G25_12040.
- D-Mannitol 1-phosphate <=> D-Fructose 6-phosphate. D-Mannitol 1-phosphate + NAD+ <=> D-Fructose 6-phosphate + NADH + H+ (R00758, EC 1.1.1.17). Catalysed by mannitol-1-phosphate 5-dehydrogenase: A4G25_11860.
- Nicotinamide-beta-riboside <=> Nicotinamide. Nicotinamide-beta-riboside + Orthophosphate <=> Nicotinamide + alpha-D-Ribose 1-phosphate (R02294, EC 2.4.2.1). Catalysed by purine-nucleoside phosphorylase: A4G25_11960.
- Nicotinamide D-ribonucleotide <=> NAD+. ATP + Nicotinamide D-ribonucleotide <=> Diphosphate + NAD+ (R00137, EC 2.7.7.18). Catalysed by nicotinate-nucleotide adenylyltransferase: A4G25_01390.
- Deoxycytidine <=> Deoxyuridine. Deoxycytidine + H2O <=> Deoxyuridine + Ammonia (R02485, EC 3.5.4.5). Catalysed by cytidine deaminase: A4G25_01515.
- Deoxyuridine <=> dUMP. ATP + Deoxyuridine <=> ADP + dUMP (R02099, EC 2.7.1.21). Catalysed by thymidine kinase: A4G25_12055.
- Deoxyuridine <=> Uracil. Deoxyuridine + Orthophosphate <=> Uracil + 2-Deoxy-D-ribose 1-phosphate (R02484, EC 2.4.2.2, 2.4.2.1). Catalysed by pyrimidine-nucleoside phosphorylase: deoA; purine-nucleoside phosphorylase: A4G25_11960.
- (R)-S-Lactoylglutathione <=> Methylglyoxal. (R)-S-Lactoylglutathione <=> Glutathione + Methylglyoxal (R02530, EC 4.4.1.5). Catalysed by lactoylglutathione lyase: A4G25_03845.
- Mannitol <=> D-Mannitol 1-phosphate. Protein N(pi)-phospho-L-histidine + Mannitol <=> Protein histidine + D-Mannitol 1-phosphate (R02704, EC 2.7.1.197). Catalysed by mannitol PTS system EIIA component: A4G25_11865; mannitol PTS system EIICBA or EIICB component: A4G25_11875.
- beta-D-Fructose 6-phosphate <=> alpha-D-Glucose 6-phosphate. alpha-D-Glucose 6-phosphate <=> beta-D-Fructose 6-phosphate (R02740, EC 5.3.1.9). Catalysed by glucose-6-phosphate isomerase: A4G25_05070.
- 2-Deoxy-D-ribose 1-phosphate <=> 2-Deoxy-D-ribose 5-phosphate (R02749, EC 5.4.2.7). Catalysed by phosphopentomutase: A4G25_10070.
- 2-Deoxy-D-ribose 5-phosphate <=> D-Glyceraldehyde 3-phosphate. 2-Deoxy-D-ribose 5-phosphate <=> D-Glyceraldehyde 3-phosphate + Acetaldehyde (R01066, EC 4.1.2.4). Catalysed by deoxyribose-phosphate aldolase: A4G25_11965.
- 2-Deoxy-D-ribose 5-phosphate <=> Deoxyribose. 2-Deoxy-D-ribose 5-phosphate + ADP <=> Deoxyribose + ATP (R02750, EC 2.7.1.15). Catalysed by ribokinase: A4G25_08165, A4G25_11945.
- 3-Oxoacyl-[acyl-carrier protein] <=> (3R)-3-Hydroxyacyl-[acyl-carrier protein]. (3R)-3-Hydroxyacyl-[acyl-carrier protein] + NADP+ <=> 3-Oxoacyl-[acyl-carrier protein] + NADPH + H+ (R02767, EC 1.1.1.100). Catalysed by 3-oxoacyl-[acyl-carrier protein] reductase: A4G25_02835, A4G25_03115, A4G25_08100, A4G25_08730, A4G25_08765.
- (3R)-3-Hydroxyacyl-[acyl-carrier protein] <=> trans-2,3-Dehydroacyl-[acyl-carrier protein]. (3R)-3-Hydroxyacyl-[acyl-carrier protein] <=> trans-2,3-Dehydroacyl-[acyl-carrier protein] + H2O (R10208, EC 4.2.1.59). Catalysed by 3-hydroxyacyl-[acyl-carrier-protein] dehydratase: A4G25_12160.
- UDP-N-acetylmuramoyl-L-alanine <=> UDP-N-acetylmuramoyl-L-alanyl-D-glutamate. ATP + UDP-N-acetylmuramoyl-L-alanine + D-Glutamate <=> ADP + Orthophosphate + UDP-N-acetylmuramoyl-L-alanyl-D-glutamate (R02783, EC 6.3.2.9). Catalysed by UDP-N-acetylmuramoylalanine--D-glutamate ligase: murD (A4G25_03415).
- UDP-N-acetylmuramoyl-L-alanyl-D-glutamate <=> UDP-N-acetylmuramoyl-L-alanyl-gamma-D-glutamyl-L-lysine. ATP + UDP-N-acetylmuramoyl-L-alanyl-D-glutamate + L-Lysine <=> ADP + Orthophosphate + UDP-N-acetylmuramoyl-L-alanyl-gamma-D-glutamyl-L-lysine (R02786, EC 6.3.2.7). Catalysed by UDP-N-acetylmuramoyl-L-alanyl-D-glutamate-L-lysine ligase: A4G25_04830.
- UDP-N-acetylmuramoyl-L-alanyl-gamma-D-glutamyl-L-lysine <=> UDPMurNAc(oyl-L-Ala-D-gamma-Glu-L-Lys-D-Ala-D-Ala). ATP + UDP-N-acetylmuramoyl-L-alanyl-gamma-D-glutamyl-L-lysine + D-Alanyl-D-alanine <=> ADP + Orthophosphate + UDPMurNAc(oyl-L-Ala-D-gamma-Glu-L-Lys-D-Ala-D-Ala) (R04573, EC 6.3.2.10). Catalysed by UDP-N-acetylmuramoyl-tripeptide--D-alanyl-D-alanine ligase: A4G25_12260.
- UDPMurNAc(oyl-L-Ala-D-gamma-Glu-L-Lys-D-Ala-D-Ala) <=> MurAc(oyl-L-Ala-D-gamma-Glu-L-Lys-D-Ala-D-Ala)-diphospho-undecaprenol. UDPMurNAc(oyl-L-Ala-D-gamma-Glu-L-Lys-D-Ala-D-Ala) + di-trans,poly-cis-Undecaprenyl phosphate <=> UMP + MurAc(oyl-L-Ala-D-gamma-Glu-L-Lys-D-Ala-D-Ala)-diphospho-undecaprenol (R05629, EC 2.7.8.13). Catalysed by phospho-N-acetylmuramoyl-pentapeptide-transferase: A4G25_03420.
- MurAc(oyl-L-Ala-D-gamma-Glu-L-Lys-D-Ala-D-Ala)-diphospho-undecaprenol <=> Undecaprenyl-diphospho-N-acetylmuramoyl-(N-acetylglucosamine)-L-alanyl-gamma-D-glutamyl-L-lysyl-D-alanyl-D-alanine. MurAc(oyl-L-Ala-D-gamma-Glu-L-Lys-D-Ala-D-Ala)-diphospho-undecaprenol + UDP-N-acetyl-alpha-D-glucosamine <=> Undecaprenyl-diphospho-N-acetylmuramoyl-(N-acetylglucosamine)-L-alanyl-gamma-D-glutamyl-L-lysyl-D-alanyl-D-alanine + UDP (R05662, EC 2.4.1.227). Catalysed by UDP-N-acetylglucosamine--N-acetylmuramyl-(pentapeptide) pyrophosphoryl-undecaprenol N-acetylglucosamine transferase: A4G25_02165.
- Undecaprenyl-diphospho-N-acetylmuramoyl-(N-acetylglucosamine)-L-alanyl-gamma-D-glutamyl-L-lysyl-D-alanyl-D-alanine <=> Undecaprenyl-diphospho-N-acetylmuramoyl-(N-acetylglucosamine)-L-alanyl-D-isoglutaminyl-L-lysyl-D-alanyl-D-alanine. ATP + Undecaprenyl-diphospho-N-acetylmuramoyl-(N-acetylglucosamine)-L-alanyl-gamma-D-glutamyl-L-lysyl-D-alanyl-D-alanine + Ammonia <=> ADP + Orthophosphate + Undecaprenyl-diphospho-N-acetylmuramoyl-(N-acetylglucosamine)-L-alanyl-D-isoglutaminyl-L-lysyl-D-alanyl-D-alanine (R05030, EC 6.3.5.13). Catalysed by lipid II isoglutaminyl synthase (glutamine-hydrolysing): A4G25_00025, A4G25_12735; lipid II isoglutaminyl synthase (glutamine-hydrolysing): A4G25_00020, A4G25_12730.
- Undecaprenyl-diphospho-N-acetylmuramoyl-(N-acetylglucosamine)-L-alanyl-D-isoglutaminyl-L-lysyl-D-alanyl-D-alanine <=> Undecaprenyl-diphospho-N-acetylmuramoyl-(N-acetylglucosamine)-L-alanyl-D-isoglutaminyl-L-lysyl-(glycyl)-D-alanyl-D-alanine. Glycyl-tRNA(Gly) + Undecaprenyl-diphospho-N-acetylmuramoyl-(N-acetylglucosamine)-L-alanyl-D-isoglutaminyl-L-lysyl-D-alanyl-D-alanine <=> tRNA(Gly) + Undecaprenyl-diphospho-N-acetylmuramoyl-(N-acetylglucosamine)-L-alanyl-D-isoglutaminyl-L-lysyl-(glycyl)-D-alanyl-D-alanine (R08776, EC 2.3.2.16). Catalysed by peptidoglycan pentaglycine glycine transferase (the first glycine): A4G25_11375.
- Undecaprenyl-diphospho-N-acetylmuramoyl-(N-acetylglucosamine)-L-alanyl-D-isoglutaminyl-L-lysyl-(glycyl)-D-alanyl-D-alanine <=> Undecaprenyl-diphospho-N-acetylmuramoyl-(N-acetylglucosamine)-L-alanyl-D-isoglutaminyl-L-lysyl-(glycyl)3-D-alanyl-D-alanine. 2 Glycyl-tRNA(Gly) + Undecaprenyl-diphospho-N-acetylmuramoyl-(N-acetylglucosamine)-L-alanyl-D-isoglutaminyl-L-lysyl-(glycyl)-D-alanyl-D-alanine <=> 2 tRNA(Gly) + Undecaprenyl-diphospho-N-acetylmuramoyl-(N-acetylglucosamine)-L-alanyl-D-isoglutaminyl-L-lysyl-(glycyl)3-D-alanyl-D-alanine (R08777, EC 2.3.2.17). Catalysed by peptidoglycan pentaglycine glycine transferase (the second and third glycine): A4G25_02380.
- Undecaprenyl-diphospho-N-acetylmuramoyl-(N-acetylglucosamine)-L-alanyl-D-isoglutaminyl-L-lysyl-(glycyl)3-D-alanyl-D-alanine <=> Undecaprenyl-diphospho-N-acetylmuramoyl-(N-acetylglucosamine)-L-alanyl-D-isoglutaminyl-L-lysyl-(glycyl)5-D-alanyl-D-alanine. 2 Glycyl-tRNA(Gly) + Undecaprenyl-diphospho-N-acetylmuramoyl-(N-acetylglucosamine)-L-alanyl-D-isoglutaminyl-L-lysyl-(glycyl)3-D-alanyl-D-alanine <=> 2 tRNA(Gly) + Undecaprenyl-diphospho-N-acetylmuramoyl-(N-acetylglucosamine)-L-alanyl-D-isoglutaminyl-L-lysyl-(glycyl)5-D-alanyl-D-alanine (R08778, EC 2.3.2.18). Catalysed by peptidoglycan pentaglycine glycine transferase (the fourth and fifth glycine): A4G25_02375.
- XTP <=> Xanthosine 5'-phosphate. XTP + H2O <=> Xanthosine 5'-phosphate + Diphosphate (R02720, EC 3.6.1.66). Catalysed by XTP/dITP diphosphohydrolase: A4G25_03860.
- Pantetheine <=> Pantetheine 4'-phosphate. ATP + Pantetheine <=> ADP + Pantetheine 4'-phosphate (R02971, EC 2.7.1.33). Catalysed by type II pantothenate kinase: A4G25_11995.
- 3-Mercaptolactate <=> Mercaptopyruvate. 3-Mercaptolactate + NAD+ <=> Mercaptopyruvate + NADH + H+ (R03104, EC 1.1.1.27). Catalysed by L-lactate dehydrogenase: A4G25_00685, A4G25_05965.
- UDP-N-acetylmuramoyl-L-alanine <=> UDP-N-acetylmuramate. ATP + UDP-N-acetylmuramate + L-Alanine <=> ADP + Orthophosphate + UDP-N-acetylmuramoyl-L-alanine (R03193, EC 6.3.2.8). Catalysed by UDP-N-acetylmuramate--alanine ligase: A4G25_00790.
- 4-Trimethylammoniobutanal <=> 4-Trimethylammoniobutanoate. 4-Trimethylammoniobutanal + NAD+ + H2O <=> 4-Trimethylammoniobutanoate + NADH + H+ (R03283, EC 1.2.1.3). Catalysed by aldehyde dehydrogenase (NAD+): A4G25_09700, A4G25_09705, A4G25_12040.
- 2',3'-Cyclic AMP <=> 3'-AMP. 2',3'-Cyclic AMP + H2O <=> 3'-AMP (R03537, EC 3.1.4.16). Catalysed by 2',3'-cyclic-nucleotide 2'-phosphodiesterase: A4G25_02785.
- 2',3'-Cyclic UMP <=> 3'-UMP. 2',3'-Cyclic UMP + H2O <=> 3'-UMP (R03538, EC 3.1.4.16). Catalysed by 2',3'-cyclic-nucleotide 2'-phosphodiesterase: A4G25_02785.
- Carbamate <=> Carbamoyl phosphate. ATP + Carbamate <=> ADP + Carbamoyl phosphate (R01395, EC 2.7.2.2, 6.3.5.5). Catalysed by carbamate kinase: A4G25_08910; carbamoyl-phosphate synthase large subunit: A4G25_03300; carbamoyl-phosphate synthase small subunit: A4G25_03305.
- L-Selenocysteine <=> L-Alanine + Hydrogen selenide. L-Selenocysteine + Reduced acceptor <=> Hydrogen selenide + L-Alanine + Acceptor (R03599, EC 4.4.1.16). Catalysed by cysteine desulfurase / selenocysteine lyase: A4G25_05360.
- Glutaminyl-tRNA <=> L-Glutamyl-tRNA(Gln). Glutaminyl-tRNA + L-Glutamate + Orthophosphate + ADP <=> L-Glutamyl-tRNA(Gln) + L-Glutamine + ATP + H2O (R03905, EC 6.3.5.7). Catalysed by aspartyl-tRNA(Asn)/glutamyl-tRNA(Gln) amidotransferase subunit A: gatA (A4G25_12695); aspartyl-tRNA(Asn)/glutamyl-tRNA(Gln) amidotransferase subunit B: A4G25_12700; aspartyl-tRNA(Asn)/glutamyl-tRNA(Gln) amidotransferase subunit C: A4G25_12690.
- L-Glutamyl-tRNA(Gln) <=> L-Glutamate. ATP + L-Glutamate + tRNA(Gln) <=> AMP + Diphosphate + L-Glutamyl-tRNA(Gln) (R03651, EC 6.1.1.24). Catalysed by nondiscriminating glutamyl-tRNA synthetase: A4G25_06745.
- 2',3'-Cyclic CMP <=> 3'-CMP. 2',3'-Cyclic CMP + H2O <=> 3'-CMP (R03929, EC 3.1.4.16). Catalysed by 2',3'-cyclic-nucleotide 2'-phosphodiesterase: A4G25_02785.
- 5-Hydroxyindoleacetaldehyde <=> 5-Hydroxyindoleacetate. 5-Hydroxyindoleacetaldehyde + NAD+ + H2O <=> 5-Hydroxyindoleacetate + H+ + NADH (R04903, EC 1.2.1.3). Catalysed by aldehyde dehydrogenase (NAD+): A4G25_09700, A4G25_09705, A4G25_12040.
- 5-Hydroxykynurenamine <=> 5-Hydroxykynurenine. 5-Hydroxykynurenamine + CO2 <=> 5-Hydroxykynurenine (R04909, EC 4.1.1.28). Catalysed by aromatic-L-amino-acid/L-tryptophan decarboxylase: A4G25_07965.
- L-Selenocystathionine <=> Selenohomocysteine. L-Selenocystathionine + H2O <=> Selenohomocysteine + Ammonia + Pyruvate (R04941, EC 4.4.1.13). Catalysed by cysteine-S-conjugate beta-lyase: A4G25_07755.
- Selenohomocysteine <=> L-Selenomethionine. Selenohomocysteine + 5-Methyltetrahydropteroyltri-L-glutamate <=> L-Selenomethionine + Tetrahydropteroyltri-L-glutamate (R09365, EC 2.1.1.13, 2.1.1.14). Catalysed by 5-methyltetrahydropteroyltriglutamate--homocysteine methyltransferase: A4G25_07765; methionine synthase / methylenetetrahydrofolate reductase (NADH): A4G25_07760.
- L-Selenomethionine <=> Selenomethionyl-tRNA(Met). ATP + L-Selenomethionine + tRNA(Met) <=> AMP + Diphosphate + Selenomethionyl-tRNA(Met) (R04773, EC 6.1.1.10). Catalysed by methionyl-tRNA synthetase: A4G25_07040.
- 2',3'-Cyclic GMP <=> Guanosine 3'-phosphate. 2',3'-Cyclic GMP + H2O <=> Guanosine 3'-phosphate (R05135, EC 3.1.4.16). Catalysed by 2',3'-cyclic-nucleotide 2'-phosphodiesterase: A4G25_02785.
- trans-3-Chloroacrylic acid <=> trans-3-Chloroallyl aldehyde. trans-3-Chloroallyl aldehyde + H2O <=> trans-3-Chloroacrylic acid + 2 H+ (R05237, EC 1.2.1.3). Catalysed by aldehyde dehydrogenase (NAD+): A4G25_09700, A4G25_09705, A4G25_12040.
- trans-3-Chloroallyl aldehyde <=> trans-3-Chloro-2-propene-1-ol. trans-3-Chloro-2-propene-1-ol + NAD+ <=> trans-3-Chloroallyl aldehyde + NADH + H+ (R05233, EC 1.1.1.1). Catalysed by alcohol dehydrogenase, propanol-preferring: adhP.
- cis-3-Chloroacrylic acid <=> cis-3-Chloroallyl aldehyde. cis-3-Chloroallyl aldehyde + H2O <=> cis-3-Chloroacrylic acid + 2 H+ (R05238, EC 1.2.1.3). Catalysed by aldehyde dehydrogenase (NAD+): A4G25_09700, A4G25_09705, A4G25_12040.
- cis-3-Chloroallyl aldehyde <=> cis-3-Chloro-2-propene-1-ol. cis-3-Chloro-2-propene-1-ol + NAD+ <=> cis-3-Chloroallyl aldehyde + NADH + H+ (R05234, EC 1.1.1.1). Catalysed by alcohol dehydrogenase, propanol-preferring: adhP.
- Chloroacetic acid <=> Chloroacetaldehyde. Chloroacetaldehyde + NAD+ + H2O <=> Chloroacetic acid + NADH + H+ (R05286, EC 1.2.1.3). Catalysed by aldehyde dehydrogenase (NAD+): A4G25_09700, A4G25_09705, A4G25_12040.
- Chloroacetic acid <=> Glycolate. Chloroacetic acid + H2O <=> Glycolate + Hydrochloric acid (R05287, EC 3.8.1.2). Catalysed by 2-haloacid dehalogenase: A4G25_09760.
- 4-Chlorocatechol <=> 5-Chloro-2-hydroxymuconic semialdehyde. 4-Chlorocatechol + Oxygen <=> 5-Chloro-2-hydroxymuconic semialdehyde (R05406, EC 1.13.11.2). Catalysed by catechol 2,3-dioxygenase: A4G25_03360.
- D-Sorbitol <=> Sorbitol 6-phosphate. Protein N(pi)-phospho-L-histidine + D-Sorbitol <=> Protein histidine + Sorbitol 6-phosphate (R05820, EC 2.7.1.198). Catalysed by glucitol/sorbitol PTS system EIIA component: A4G25_08550; glucitol/sorbitol PTS system EIIB component: A4G25_08555; glucitol/sorbitol PTS system EIIC component: srlA (A4G25_08560).
- Sorbitol 6-phosphate <=> D-Fructose 6-phosphate. Sorbitol 6-phosphate + NAD+ <=> D-Fructose 6-phosphate + NADH + H+ (R07133, EC 1.1.1.140). Catalysed by sorbitol-6-phosphate 2-dehydrogenase: A4G25_08575.
- L-Allothreonine <=> Glycine. L-Allothreonine <=> Glycine + Acetaldehyde (R06171, EC 4.1.2.48). Catalysed by threonine aldolase: A4G25_12505.
- (R)-Lipoate <=> Lipoyl-AMP. ATP + (R)-Lipoate <=> Diphosphate + Lipoyl-AMP (R07770, EC 6.3.1.20). Catalysed by lipoate---protein ligase: A4G25_04710.
- Linamarin <=> Acetone cyanohydrin. Linamarin + H2O <=> Acetone cyanohydrin + beta-D-Glucose (R10040, EC 3.2.1.21). Catalysed by beta-glucosidase: A4G25_08460.
- (S)-2-Aminobutanoate <=> 2-Oxobutanoate. (S)-2-Aminobutanoate + 2-Oxoglutarate <=> 2-Oxobutanoate + L-Glutamate (R10991, EC 2.6.1.42). Catalysed by branched-chain amino acid aminotransferase: A4G25_06605.
- (R)-Lipoate <=> Enzyme N6-(lipoyl)lysine. ATP + (R)-Lipoate + [Lipoyl-carrier protein]-L-lysine <=> Protein N6-(lipoyl)lysine + AMP + Diphosphate (R11143, EC 6.3.1.20). Catalysed by lipoate---protein ligase: A4G25_04710.
- Acyl-[acyl-carrier protein] <=> Acyl phosphate. Acyl-[acyl-carrier protein] + Orthophosphate <=> Acyl phosphate + Acyl-carrier protein (R12240, EC 2.3.1.274). Catalysed by phosphate acyltransferase: A4G25_03125.
- (R)-Lipoate <=> Lipoylprotein. ATP + (R)-Lipoate + Glycine cleavage system H <=> Lipoylprotein + AMP + Diphosphate (R12433, EC 6.3.1.20). Catalysed by lipoate---protein ligase: A4G25_04710.
- Dihydrolipoate <=> Dihydrolipoyl-AMP. ATP + Dihydrolipoate <=> Dihydrolipoyl-AMP + Diphosphate (R12434). Catalysed by lipoate---protein ligase: A4G25_04710.
- Daidzin <=> Daidzein. Daidzin + H2O <=> Daidzein + beta-D-Glucose (R13051, EC 3.2.1.21). Catalysed by beta-glucosidase: A4G25_08460.
- Acyl-[acyl-carrier protein] + Malonyl-[acyl-carrier protein] <=> 3-Oxoacyl-[acyl-carrier protein] + CO2 + Acyl-carrier protein (R02768, EC 2.3.1.179). Catalysed by 3-oxoacyl-[acyl-carrier-protein] synthase II: A4G25_04995.

## Other genes on the map
- A4G25_12105: F0F1 ATP synthase subunit A [K02108]
- A4G25_12115: ATP F0F1 synthase subunit B [K02109]
- A4G25_12110: F0F1 ATP synthase subunit C [K02110]
- A4G25_12125: F0F1 ATP synthase subunit alpha [K02111; EC 7.1.2.2, 7.2.2.1]
- A4G25_12135: F0F1 ATP synthase subunit beta [K02112; EC 7.1.2.2, 7.2.2.1]
- A4G25_12120: F0F1 ATP synthase subunit delta [K02113]
- A4G25_12140: F0F1 ATP synthase subunit epsilon [K02114]
- A4G25_12130: F0F1 ATP synthase subunit gamma [K02115]
- A4G25_06545: glucosamine-6-phosphate deaminase [K02564; EC 3.5.99.6]
- A4G25_08265: glucosamine-6-phosphate deaminase [K02564; EC 3.5.99.6]
- A4G25_05200: NADH dehydrogenase [K03885; EC 1.6.5.9]
- A4G25_05215: NADH dehydrogenase [K03885; EC 1.6.5.9]
- A4G25_00110: glycosyltransferase [K04478; EC 2.4.99.28]
- A4G25_02050: transglycosylase [K05366; EC 2.4.99.28, 3.4.16.4]
- A4G25_06220: D-alanyl-D-alanine carboxypeptidase [K07258; EC 3.4.16.4]
- A4G25_07970: penicillin-binding protein [K07258; EC 3.4.16.4]
- A4G25_11955: hypothetical protein [K07260; EC 3.4.17.14]
- A4G25_07775: N-succinyldiaminopimelate aminotransferase [K08969; EC 2.6.1.117]
- A4G25_00835: transglycosylase [K12551; EC 2.4.99.28]
- A4G25_03425: penicillin-binding protein [K12552; EC 3.4.-.-]
- A4G25_05925: DoxX family protein [K16937; EC 1.8.5.2]
- A4G25_12615: aldehyde dehydrogenase [K25072; EC 1.2.99.10, 1.2.99.-]

## Modules complete in this genome
- Valine/isoleucine biosynthesis, pyruvate => valine / 2-oxobutanoate => isoleucine (M00019)
- Cysteine biosynthesis, serine => cysteine (M00021)
- Tryptophan biosynthesis, chorismate => tryptophan (M00023)
- Riboflavin biosynthesis, plants and bacteria, GTP => riboflavin/FMN/FAD (M00125)
- C10-C20 isoprenoid biosynthesis, bacteria (M00364)
- De novo purine biosynthesis, PRPP + glutamine => IMP (M00048)
- Adenine ribonucleotide biosynthesis, IMP => ADP,ATP (M00049)
- Guanine ribonucleotide biosynthesis, IMP => GDP,GTP (M00050)
- Pyrimidine ribonucleotide biosynthesis, UMP => UDP/UTP,CDP/CTP (M00052)
- Deoxyribonucleotide biosynthesis, ADP/GDP/CDP/UDP => dATP/dGTP/dCTP/dUTP (M00053)
- beta-Oxidation, acyl-CoA synthesis (M00086)
- C1-unit interconversion, prokaryotes (M00140)
- Formaldehyde assimilation, ribulose monophosphate pathway (M00345)
- Histidine degradation, histidine => N-formiminoglutamate => glutamate (M00045)
- Citrate cycle, first carbon oxidation, oxaloacetate => 2-oxoglutarate (M00010)
- Citrate cycle, second carbon oxidation, 2-oxoglutarate => oxaloacetate (M00011)
- Glycolysis, core module involving three-carbon compounds (M00002)
- Gluconeogenesis, oxaloacetate => fructose-6P (M00003)
- Pentose phosphate pathway (Pentose phosphate cycle) (M00004)
- PRPP biosynthesis, ribose-5P => PRPP (M00005)
- Pentose phosphate pathway, oxidative phase, glucose-6P => ribulose-5P (M00006)
- Glycolysis (Embden-Meyerhof pathway), glucose => pyruvate (M00001)
- NAD biosynthesis, aspartate => quinolinate => NAD (M00115)
- Menaquinone biosynthesis, chorismate (+ polyprenyl-PP) => menaquinol (M00116)
- Pantothenate biosynthesis, valine/L-aspartate => pantothenate (M00119)
- Pentose phosphate pathway, non-oxidative phase, fructose-6P => ribose-5P (M00007)
- Citrate cycle (TCA cycle, Krebs cycle) (M00009)
- Threonine biosynthesis, aspartate => homoserine => threonine (M00018)
- Coenzyme A biosynthesis, pantothenate => CoA (M00120)
- Assimilatory sulfate reduction, sulfate => H2S (M00176)
- UDP-Glc biosynthesis, Glc => UDP-Glc (M00549)
- Betaine biosynthesis, choline => betaine (M00555)
- Glycine cleavage system (M00621)
- Galactose degradation, Leloir pathway, galactose => alpha-D-glucose-1P (M00632)
- Cytochrome aa3-600 menaquinol oxidase (M00416)
- UDP-Gal biosynthesis, Gal => UDP-Gal (M00554)
- Isoleucine biosynthesis, threonine => 2-oxobutanoate => isoleucine (M00570)
- F-type ATPase, prokaryotes and chloroplasts (M00157)
- Phosphate acetyltransferase-acetate kinase pathway, acetyl-CoA => acetate (M00579)
- Pentose phosphate pathway, archaea, fructose-6P => ribose-5P (M00580)
- Leucine biosynthesis, 2-oxoisovalerate => 2-oxoisocaproate (M00432)
- Fatty acid biosynthesis, initiation (M00082)
- Fatty acid biosynthesis, elongation (M00083)
- Pyruvate oxidation, pyruvate => acetyl-CoA (M00307)
- Cysteine biosynthesis, methionine => cysteine (M00609)
- Arginine biosynthesis, ornithine => arginine (M00844)
- Staphyloferrin A biosynthesis, L-ornithine => staphyloferrin A (M00876)
- Lipoic acid biosynthesis, animals and bacteria, octanoyl-ACP => dihydrolipoyl-H => dihydrolipoyl-E2 (M00883)
- Molybdenum cofactor biosynthesis, GTP => molybdenum cofactor (M00880)
- Proline degradation, proline => glutamate (M00970)
- Proline metabolism (M00972)
- Heme biosynthesis, bacteria, glutamyl-tRNA => coproporphyrin III => heme (M00926)
- UDP-GlcNAc biosynthesis, prokaryotes, Fru-6P => UDP-GlcNAc (M00909)
- Pyridoxal phosphate biosynthesis, R5P + glyceraldehyde-3P + glutamine => pyridoxal-P (M00916)
- Thiamine salvage pathway, HMP/HET => TMP (M00899)
- UDP-MurNAc biosynthesis, Fru-6P => UDP-MurNAc (M00995)
- UDP-D-FucNAc4N biosynthesis, UDP-GlcNAc => UDP-D-FucNAc4N (M01037)
- PreQ1 biosynthesis, GTP => 7-Aminomethyl-7-deazaguanine (M00988)
